Cardiolipin Biosynthesis CL(12:0/12:0/18:2(9Z,11Z)/i-22:0) (SMP0263502)

Organism: Mus musculus
Category: Metabolite Pathway / Metabolic

Summary:
Cardiolipin (CL) is an important component of the inner mitochondrial membrane where it constitutes about 20% of the total lipid composition. It is essential for the optimal function of numerous enzymes that are involved in mitochondrial energy metabolism (Wikipedia). Cardiolipin biosynthesis occurs mainly in the mitochondria, but there also exists an alternative synthesis route for CDP-diacylglycerol that takes place in the endoplasmic reticulum. This second route may supplement this pathway. All membrane-localized enzymes are coloured dark green in the image. First, dihydroxyacetone phosphate (or glycerone phosphate) from glycolysis is used by the cytosolic enzyme glycerol-3-phosphate dehydrogenase [NAD(+)] to synthesize sn-glycerol 3-phosphate. Second, the mitochondrial outer membrane enzyme glycerol-3-phosphate acyltransferase esterifies an acyl-group to the sn-1 position of sn-glycerol 3-phosphate to form 1-acyl-sn-glycerol 3-phosphate (lysophosphatidic acid or LPA). Third, the enzyme 1-acyl-sn-glycerol-3-phosphate acyltransferase converts LPA into phosphatidic acid (PA or 1,2-diacyl-sn-glycerol 3-phosphate) by esterifying an acyl-group to the sn-2 position of the glycerol backbone. PA is then transferred to the inner mitochondrial membrane to continue cardiolipin synthesis. Fourth, magnesium-dependent phosphatidate cytidylyltransferase catalyzes the conversion of PA into CDP-diacylglycerol. Fifth, CDP-diacylglycerol--glycerol-3-phosphate 3-phosphatidyltransferase synthesizes phosphatidylglycerophosphate (PGP). Sixth, phosphatidylglycerophosphatase and protein-tyrosine phosphatase dephosphorylates PGP to form phosphatidylglycerol (PG). Last, cardiolipin synthase catalyzes the synthesis of cardiolipin by transferring a phosphatidyl group from a second CDP-diacylglycerol to PG. It requires a divalent metal cation cofactor.

References:
PMID 3027100, PMID 3755721, PMID 3015943, PMID 1721057, PMID 16682971, PMID 16141072